Fermentations: Lactate in Streptomyces coelicolor A3(2)
Subsystem of Streptomyces_coelicolor_A3(2)_SEED_model (yw595/SEED), a genome-scale metabolic model of Streptomyces coelicolor A3(2). It holds 3 reactions and 3 genes.

1. D-Xylulose 5-phosphate D-glyceraldehyde-3-phosphate-lyase (rxn01187), EC 4.1.2.9
   Phosphate + H+ + D-Xylulose5-phosphate => H2O + Glyceraldehyde3-phosphate + Acetylphosphate  (cytosol)
   Genes: peg.588

2. D-Fructose-6-phosphate D-erythrose-4-phosphate-lyase (rxn00548), EC 4.1.2.9
   Phosphate + H+ + D-fructose-6-phosphate <=> H2O + Acetylphosphate + D-Erythrose4-phosphate  (cytosol)
   Genes: peg.588

3. (R)-Lactate:NAD+ oxidoreductase (rxn00500), EC 1.1.1.28
   NAD + D-Lactate <=> NADH + Pyruvate + H+  (cytosol)
   Genes: (peg.2084) or (peg.3551)